filtered-Reactions.tbl (DriesClose/Validation-PaRMMoSaHN): reductive glycine pathway of autotrophic CO2 fixation
Organism: an organism or community that the file does not name
8 reactions and 6 genes.

1. ATP:acetate phosphotransferase, EC 2.7.2.1
   ATP + Acetate <-> ADP + Acetylphosphate  (cytosol)
   Genes: NOEMGP_01590

2. Formate:tetrahydrofolate ligase (ADP-forming), EC 6.3.4.3
   ATP + Formate + Tetrahydrofolate -> ADP + Phosphate + 10-Formyltetrahydrofolate  (cytosol)
   Genes: NOEMGP_10520

3. 5,10-Methenyltetrahydrofolate 5-hydrolase(decyclizing), EC 3.5.4.9
   H2O + 5-10-Methenyltetrahydrofolate <-> H+ + 10-Formyltetrahydrofolate  (cytosol)
   Genes: NOEMGP_10090

4. 5,10-methylenetetrahydrofolate:NADP+ oxidoreductase, EC 1.5.1.5
   NADP + 5-10-Methylenetetrahydrofolate <-> NADPH + 5-10-Methenyltetrahydrofolate  (cytosol)
   Genes: NOEMGP_10090

5. acetyl-phosphate ammonia:thioredoxin disulfide oxidoreductase(glycine-forming), EC 1.21.4.2
   H+ + Phosphate + Glycine + trdrd -> H2O + NH3 + Acetylphosphate + trdox  (cytosol)
   Genes: NOEMGP_16035 and NOEMGP_16065

6. pyruvate ferredoxin oxidoreductase, EC 1.2.7.1, 1.2.7.2
   CO2 + H+ + Acetyl-CoA + 2 Reducedferredoxin <-> Pyruvate + CoA + 2 Oxidizedferredoxin  (cytosol)
   Genes: NOEMGP_03035

7. PDH2, EC 1.2.7.1, 1.2.7.2
   Pyruvate + 2 H+ + CoA + FMN -> CO2 + Acetyl-CoA + FMNH2  (cytosol)
   Genes: NOEMGP_03035

8. 2-oxobutanoate:ferredoxin 2-oxidoreductase (CoA-propionylating), EC 1.2.7.1, 1.2.7.2
   CoA + 2-Oxobutyrate + 2 Oxidizedferredoxin -> CO2 + H+ + Propionyl-CoA + 2 Reducedferredoxin  (cytosol)
   Genes: NOEMGP_03035

Genes: NOEMGP_01590, NOEMGP_10520, NOEMGP_10090, NOEMGP_03035, NOEMGP_16035, NOEMGP_16065